A KEGG organism pathway
Organism: Janibacter limosus (Prokaryotes > Bacteria > Actinomycetota > Janibacter)
Projected from a reference pathway through KEGG orthologs, so not all of it need apply to this organism.
Only part of this genome's gene assignments is listed here. (part 4 of 7)

Reaction sequence 52:
6. Shikimate 3-phosphate <=> 5-O-(1-Carboxyvinyl)-3-phosphoshikimate. Phosphoenolpyruvate + Shikimate 3-phosphate <=> Orthophosphate + 5-O-(1-Carboxyvinyl)-3-phosphoshikimate (R03460, EC 2.5.1.19). Catalysed by 3-phosphoshikimate 1-carboxyvinyltransferase: aroA (EXU32_10945).
7. 5-O-(1-Carboxyvinyl)-3-phosphoshikimate <=> Chorismate. 5-O-(1-Carboxyvinyl)-3-phosphoshikimate <=> Chorismate + Orthophosphate (R01714, EC 4.2.3.5). Catalysed by chorismate synthase: EXU32_05535.

Reaction sequence 53:
1. L-Glutamine <=> Carbamoyl phosphate. 2 ATP + L-Glutamine + HCO3- + H2O <=> 2 ADP + Orthophosphate + L-Glutamate + Carbamoyl phosphate (R00575, EC 6.3.5.5). Catalysed by carbamoyl-phosphate synthase large subunit: carB (EXU32_05640); carbamoyl-phosphate synthase small subunit: carA (EXU32_05635).
2. Carbamoyl phosphate <=> N-Carbamoyl-L-aspartate. Carbamoyl phosphate + L-Aspartate <=> Orthophosphate + N-Carbamoyl-L-aspartate (R01397, EC 2.1.3.2). Catalysed by aspartate carbamoyltransferase catalytic subunit: EXU32_05625.
3. N-Carbamoyl-L-aspartate <=> (S)-Dihydroorotate. (S)-Dihydroorotate + H2O <=> N-Carbamoyl-L-aspartate (R01993, EC 3.5.2.3). Catalysed by dihydroorotase: EXU32_05630.
4. (S)-Dihydroorotate <=> Orotate. (S)-Dihydroorotate + NAD+ <=> Orotate + H+ + NADH (R01869, EC 1.3.1.14). Catalysed by dihydroorotate dehydrogenase (NAD+) catalytic subunit: EXU32_05650.
5. Orotate + 5-Phospho-alpha-D-ribose 1-diphosphate <=> Orotidine 5'-phosphate. Orotidine 5'-phosphate + Diphosphate <=> Orotate + 5-Phospho-alpha-D-ribose 1-diphosphate (R01870, EC 2.4.2.10). Catalysed by orotate phosphoribosyltransferase: EXU32_00485.
6. Orotidine 5'-phosphate <=> UMP. Orotidine 5'-phosphate <=> UMP + CO2 (R00965, EC 4.1.1.23). Catalysed by orotidine-5'-phosphate decarboxylase: pyrF (EXU32_05655).

Reaction sequence 54:
1. UDP <=> dUDP. Reaction R02018 (EXU32_09035), as in step 7 of reaction sequence 47.
2. dUDP <=> dUTP. Reaction R02331 (EXU32_04230), as in step 8 of reaction sequence 47.
3. dUTP <=> dUMP. dUTP + H2O <=> dUMP + Diphosphate (R02100, EC 3.6.1.23). Catalysed by dUTP diphosphatase: EXU32_07735.
4. dUMP <=> dTMP. dUMP + 5,10-Methylenetetrahydrofolate <=> Dihydrofolate + dTMP (R02101, EC 2.1.1.45). Catalysed by thymidylate synthase: EXU32_04365.
5. dTMP <=> dTDP. ATP + dTMP <=> ADP + dTDP (R02094, EC 2.7.4.9). Catalysed by dTMP kinase: tmk (EXU32_01495).
6. dTDP <=> dTTP. ATP + dTDP <=> ADP + dTTP (R02093, EC 2.7.4.6). Catalysed by nucleoside-diphosphate kinase: EXU32_04230.

Reaction sequence 55 (genes listed for only part of it):
1. L-Tryptophan <=> L-Formylkynurenine. L-Tryptophan + Oxygen <=> L-Formylkynurenine (R00678, EC 1.13.11.11). Catalysed by tryptophan 2,3-dioxygenase: kynA (EXU32_08620).
2. L-Formylkynurenine <=> L-Kynurenine. Reaction R01959.
3. L-Kynurenine <=> 3-Hydroxy-L-kynurenine. Reaction R01960.
4. 3-Hydroxy-L-kynurenine <=> 3-Hydroxyanthranilate. 3-Hydroxy-L-kynurenine + H2O <=> 3-Hydroxyanthranilate + L-Alanine (R02668, EC 3.7.1.3). Catalysed by kynureninase: EXU32_08625.
5. 3-Hydroxyanthranilate <=> 2-Amino-3-carboxymuconate semialdehyde. Reaction R02665.
6. 2-Amino-3-carboxymuconate semialdehyde <=> Quinolinate. Quinolinate + H2O <=> 2-Amino-3-carboxymuconate semialdehyde (R04293). Non-enzymatic.
7. Quinolinate <=> Nicotinate D-ribonucleotide. Reaction R03348 (nadC), as in step 3 of reaction sequence 17.
8. Nicotinate D-ribonucleotide <=> Deamino-NAD+. Reaction R03005 (EXU32_09200), as in step 4 of reaction sequence 17.
9. Deamino-NAD+ <=> NAD+. Reaction R00257 (EXU32_17030), as in step 5 of reaction sequence 17.

Reaction sequence 56 (genes listed for only part of it):
1. L-Tyrosine <=> 3-(4-Hydroxyphenyl)pyruvate. L-Tyrosine + 2-Oxoglutarate <=> 3-(4-Hydroxyphenyl)pyruvate + L-Glutamate (R00734, EC 2.6.1.9). Catalysed by histidinol-phosphate aminotransferase: hisC, EXU32_05265.
2. 3-(4-Hydroxyphenyl)pyruvate <=> Homogentisate. 3-(4-Hydroxyphenyl)pyruvate + Oxygen <=> Homogentisate + CO2 (R02521, EC 1.13.11.27). Catalysed by 4-hydroxyphenylpyruvate dioxygenase: hppD (EXU32_03595).
3. Homogentisate <=> 4-Maleylacetoacetate. Homogentisate + Oxygen <=> 4-Maleylacetoacetate (R02519, EC 1.13.11.5). Catalysed by homogentisate 1,2-dioxygenase: EXU32_08525.
4. 4-Maleylacetoacetate <=> 4-Fumarylacetoacetate. Reaction R03181.
5. 4-Fumarylacetoacetate <=> Acetoacetate + Fumarate. Acetoacetate + Fumarate <=> 4-Fumarylacetoacetate + H2O (R01364, EC 3.7.1.2). Catalysed by fumarylacetoacetase: fahA (EXU32_08535).

Reaction sequence 57 (genes listed for only part of it):
1. GTP <=> (8S)-3',8-Cyclo-7,8-dihydroguanosine 5'-triphosphate. GTP + S-Adenosyl-L-methionine + Reduced acceptor <=> (8S)-3',8-Cyclo-7,8-dihydroguanosine 5'-triphosphate + 5'-Deoxyadenosine + L-Methionine + Acceptor (R09394, EC 4.1.99.22). Catalysed by GTP 3',8-cyclase: moaA (EXU32_03850).
2. (8S)-3',8-Cyclo-7,8-dihydroguanosine 5'-triphosphate <=> Precursor Z. (8S)-3',8-Cyclo-7,8-dihydroguanosine 5'-triphosphate + H2O <=> Precursor Z + Diphosphate (R11372, EC 4.6.1.17). Catalysed by cyclic pyranopterin monophosphate synthase: moaC (EXU32_03870).
3. Precursor Z <=> Molybdopterin. Precursor Z + 2 Thiocarboxy-[sulfur-carrier protein] <=> Molybdopterin + 2 Sulfur-carrier protein (R09395, EC 2.8.1.12). Catalysed by molybdopterin synthase catalytic subunit: EXU32_03845.
4. Molybdopterin <=> Adenylated molybdopterin. Reaction R09726.
5. Adenylated molybdopterin <=> Molybdoenzyme molybdenum cofactor. Adenylated molybdopterin + Molybdate <=> Molybdoenzyme molybdenum cofactor + AMP + H2O (R09735, EC 2.10.1.1). Catalysed by molybdopterin molybdotransferase: EXU32_03875.

Reaction sequence 58 (genes listed for only part of it):
1. AMP <=> IMP. Reaction R00181.
2. IMP <=> Inosine. IMP + H2O <=> Inosine + Orthophosphate (R01126, EC 3.1.3.5). Catalysed by 5'-nucleotidase: EXU32_14125.
3. From the substrate of step 1: AMP <=> Adenosine. AMP + H2O <=> Adenosine + Orthophosphate (R00183, EC 3.1.3.5). Catalysed by 5'-nucleotidase: EXU32_14125.
4. Adenosine <=> Inosine. Adenosine + H2O <=> Inosine + Ammonia (R01560, EC 3.5.4.4). Catalysed by adenosine deaminase: EXU32_02870, EXU32_12220; purine-nucleoside/S-methyl-5'-thioadenosine phosphorylase / adenosine deaminase: EXU32_08810.
5. Inosine <=> Hypoxanthine. Inosine + Orthophosphate <=> Hypoxanthine + alpha-D-Ribose 1-phosphate (R01863, EC 2.4.2.1). Catalysed by purine-nucleoside phosphorylase: EXU32_02895; purine-nucleoside/S-methyl-5'-thioadenosine phosphorylase / adenosine deaminase: EXU32_08810.
6. Hypoxanthine <=> Xanthine. Reaction R01768 or R01769.
7. Xanthine <=> Urate. Reaction R02103 or R02107.

Reaction sequence 59 (genes listed for only part of it):
1. Glycine + NAD+ <=> ADP-5-ethyl-4-methylthiazole-2-carboxylate. Reaction R12026.
2. ADP-5-ethyl-4-methylthiazole-2-carboxylate <=> 2-(2-Carboxy-4-methylthiazol-5-yl)ethyl phosphate. Reaction R10711.
3. New starting compound: Aminoimidazole ribotide <=> 4-Amino-2-methyl-5-(phosphooxymethyl)pyrimidine. Aminoimidazole ribotide + S-Adenosyl-L-methionine <=> 4-Amino-2-methyl-5-(phosphooxymethyl)pyrimidine + 5'-Deoxyadenosine + L-Methionine + Formate + CO (R03472, EC 4.1.99.17). Catalysed by phosphomethylpyrimidine synthase: thiC (EXU32_11615).
4. 4-Amino-2-methyl-5-(phosphooxymethyl)pyrimidine <=> 4-Amino-5-hydroxymethyl-2-methylpyrimidine diphosphate. Reaction R04509 (thiD), as in step 3 of reaction sequence 29.
5. 4-Amino-5-hydroxymethyl-2-methylpyrimidine diphosphate + 2-(2-Carboxy-4-methylthiazol-5-yl)ethyl phosphate <=> Thiamin monophosphate. 4-Amino-5-hydroxymethyl-2-methylpyrimidine diphosphate + 2-(2-Carboxy-4-methylthiazol-5-yl)ethyl phosphate <=> Thiamin monophosphate + Diphosphate + CO2 (R10712, EC 2.5.1.3). Catalysed by thiamine-phosphate pyrophosphorylase: EXU32_11600.
6. Thiamin monophosphate <=> Thiamin diphosphate. ATP + Thiamin monophosphate <=> ADP + Thiamin diphosphate (R00617, EC 2.7.4.16). Catalysed by thiamine-monophosphate kinase: thiL (EXU32_09980).

Reaction sequence 60:
1. Chorismate <=> Prephenate (R01715, EC 5.4.99.5). Catalysed by chorismate mutase: EXU32_09910.
2. Prephenate <=> Phenylpyruvate. Prephenate <=> Phenylpyruvate + H2O + CO2 (R01373, EC 4.2.1.51). Catalysed by prephenate dehydratase: pheA (EXU32_15050).
3. Phenylpyruvate <=> L-Phenylalanine. L-Phenylalanine + 2-Oxoglutarate <=> Phenylpyruvate + L-Glutamate (R00694, EC 2.6.1.9). Catalysed by histidinol-phosphate aminotransferase: hisC, EXU32_05265.

Reaction sequence 61 (genes listed for only part of it):
1. L-Glutamate <=> 4-Aminobutanoate. Reaction R00261.
2. 4-Aminobutanoate <=> Succinate semialdehyde. 4-Aminobutanoate + 2-Oxoglutarate <=> Succinate semialdehyde + L-Glutamate (R01648, EC 2.6.1.19). Catalysed by 4-aminobutyrate aminotransferase: EXU32_16730.
3. Succinate semialdehyde <=> Succinate. Succinate semialdehyde + NAD+ + H2O <=> Succinate + NADH + H+ (R00713, EC 1.2.1.16). Catalysed by succinate-semialdehyde dehydrogenase / glutarate-semialdehyde dehydrogenase: EXU32_02470, EXU32_09590, EXU32_16735. Alternatively: Succinate semialdehyde + NADP+ + H2O <=> Succinate + NADPH + H+ (R00714, EC 1.2.1.16, 1.2.1.79). Catalysed by succinate-semialdehyde dehydrogenase / glutarate-semialdehyde dehydrogenase: EXU32_02470, EXU32_09590, EXU32_16735.

Reaction sequence 62:
1. Dimethylallyl diphosphate + Isopentenyl diphosphate <=> Geranyl diphosphate. Dimethylallyl diphosphate + Isopentenyl diphosphate <=> Diphosphate + Geranyl diphosphate (R01658, EC 2.5.1.1). Catalysed by geranylgeranyl diphosphate synthase, type I: EXU32_07840.
2. Geranyl diphosphate + Isopentenyl diphosphate <=> trans,trans-Farnesyl diphosphate. Geranyl diphosphate + Isopentenyl diphosphate <=> Diphosphate + trans,trans-Farnesyl diphosphate (R02003, EC 2.5.1.10). Catalysed by geranylgeranyl diphosphate synthase, type I: EXU32_07840.
3. trans,trans-Farnesyl diphosphate + Isopentenyl diphosphate <=> Geranylgeranyl diphosphate. trans,trans-Farnesyl diphosphate + Isopentenyl diphosphate <=> Diphosphate + Geranylgeranyl diphosphate (R02061, EC 2.5.1.29). Catalysed by geranylgeranyl diphosphate synthase, type I: EXU32_07840.

Reaction sequence 63 (genes listed for only part of it):
1. L-Methionine <=> S-Adenosyl-L-methionine. Orthophosphate + Diphosphate + S-Adenosyl-L-methionine <=> ATP + L-Methionine + H2O (R00177, EC 2.5.1.6). Catalysed by S-adenosylmethionine synthetase: EXU32_05680.
2. S-Adenosyl-L-methionine <=> S-Adenosyl-L-homocysteine. Reaction R04858.
3. S-Adenosyl-L-homocysteine <=> L-Homocysteine. S-Adenosyl-L-homocysteine + H2O <=> Adenosine + L-Homocysteine (R00192, EC 3.13.2.1). Catalysed by adenosylhomocysteinase: EXU32_03235.
4. L-Serine + L-Homocysteine <=> L-Cystathionine. L-Serine + L-Homocysteine <=> L-Cystathionine + H2O (R01290, EC 4.2.1.22). Catalysed by cystathionine beta-synthase: EXU32_02205.

Reaction sequence 64 (genes listed for only part of it):
1. Tetrahydrofolate <=> 5,10-Methylenetetrahydrofolate. 5,10-Methylenetetrahydrofolate + Glycine + H2O <=> Tetrahydrofolate + L-Serine (R00945, EC 2.1.2.1). Catalysed by glycine hydroxymethyltransferase: EXU32_10595.
2. 5,10-Methylenetetrahydrofolate <=> 5,10-Methenyltetrahydrofolate. 5,10-Methylenetetrahydrofolate + NADP+ <=> 5,10-Methenyltetrahydrofolate + NADPH (R01220, EC 1.5.1.5). Catalysed by methylenetetrahydrofolate dehydrogenase (NADP+) / methenyltetrahydrofolate cyclohydrolase: EXU32_02655.
3. 5,10-Methenyltetrahydrofolate <=> 10-Formyltetrahydrofolate. 5,10-Methenyltetrahydrofolate + H2O <=> 10-Formyltetrahydrofolate + H+ (R01655, EC 3.5.4.9). Catalysed by methylenetetrahydrofolate dehydrogenase (NADP+) / methenyltetrahydrofolate cyclohydrolase: EXU32_02655.
4. 10-Formyltetrahydrofolate <=> Tetrahydrofolate. Reaction R00943.

Reaction sequence 65 (genes listed for only part of it):
1. Sulfate <=> Adenylyl sulfate. ATP + Sulfate <=> Diphosphate + Adenylyl sulfate (R00529, EC 2.7.7.4). Catalysed by sulfate adenylyltransferase subunit 1: EXU32_10855; sulfate adenylyltransferase subunit 2: cysD (EXU32_10850).
2. Adenylyl sulfate <=> 3'-Phosphoadenylyl sulfate. Reaction R00509.
3. 3'-Phosphoadenylyl sulfate <=> Sulfite. Thioredoxin + 3'-Phosphoadenylyl sulfate <=> Thioredoxin disulfide + Sulfite + Adenosine 3',5'-bisphosphate (R02021, EC 1.8.4.8). Catalysed by phosphoadenosine phosphosulfate reductase: EXU32_06190.
4. Sulfite <=> Hydrogen sulfide. Hydrogen sulfide + 6 Oxidized ferredoxin + 3 H2O <=> Sulfite + 6 Reduced ferredoxin + 6 H+ (R00859, EC 1.8.7.1). Catalysed by sulfite reductase (ferredoxin): EXU32_06185.

Reaction sequence 66 (genes listed for only part of it):
1. Nitrate <=> Nitrite. Reaction R00798 (EXU32_00325, narH, EXU32_03655, narI), as in step 1 of reaction sequence 33.
2. Nitrite <=> Nitric oxide. Nitric oxide + H2O + Ferricytochrome c <=> Nitrite + Ferrocytochrome c + H+ (R00783, EC 1.7.2.1). Catalysed by nitrite reductase (NO-forming): EXU32_16960. Alternatively: Nitric oxide + H2O + Oxidized azurin <=> Nitrite + Reduced azurin + H+ (R00785, EC 1.7.2.1). Catalysed by nitrite reductase (NO-forming): EXU32_16960.
3. Nitric oxide <=> Nitrous oxide. Reaction R00294.
4. Nitrous oxide <=> Nitrogen. Reaction R02804.

Reaction sequence 67 (genes listed for only part of it):
1. Pyruvate <=> (R)-2-Methylmalate. Reaction R07399.
2. (R)-2-Methylmalate <=> 2-Methylmaleate. (R)-2-Methylmalate <=> 2-Methylmaleate + H2O (R03896, EC 4.2.1.35). Catalysed by 3-isopropylmalate/(R)-2-methylmalate dehydratase large subunit: leuC; 3-isopropylmalate/(R)-2-methylmalate dehydratase small subunit: leuD.
3. 2-Methylmaleate <=> D-erythro-3-Methylmalate. 2-Methylmaleate + H2O <=> D-erythro-3-Methylmalate (R03898, EC 4.2.1.35). Catalysed by 3-isopropylmalate/(R)-2-methylmalate dehydratase large subunit: leuC; 3-isopropylmalate/(R)-2-methylmalate dehydratase small subunit: leuD.
4. D-erythro-3-Methylmalate <=> 2-Oxobutanoate. 2-Oxobutanoate + CO2 + NADH + H+ <=> D-erythro-3-Methylmalate + NAD+ (R00994, EC 1.1.1.85). Catalysed by 3-isopropylmalate dehydrogenase: EXU32_10110.

Reaction sequence 68 (genes listed for only part of it):
1. Sedoheptulose 7-phosphate <=> D-glycero-alpha-D-manno-Heptose 7-phosphate (R09769, EC 5.3.1.28). Catalysed by D-sedoheptulose 7-phosphate isomerase: EXU32_05935.
2. D-glycero-alpha-D-manno-Heptose 7-phosphate <=> D-glycero-alpha-D-manno-Heptose 1,7-bisphosphate. D-glycero-alpha-D-manno-Heptose 7-phosphate + ATP <=> D-glycero-alpha-D-manno-Heptose 1,7-bisphosphate + ADP (R09770, EC 2.7.1.168). Catalysed by D-glycero-alpha-D-manno-heptose-7-phosphate kinase: EXU32_05930.
3. D-glycero-alpha-D-manno-Heptose 1,7-bisphosphate <=> D-glycero-alpha-D-manno-Heptose 1-phosphate. D-glycero-alpha-D-manno-Heptose 1,7-bisphosphate + H2O <=> D-glycero-alpha-D-manno-Heptose 1-phosphate + Orthophosphate (R09771, EC 3.1.3.83). Catalysed by D-glycero-D-manno-heptose 1,7-bisphosphate phosphatase: EXU32_05940.
4. D-glycero-alpha-D-manno-Heptose 1-phosphate <=> GDP-D-glycero-alpha-D-manno-heptose. Reaction R09772.

Reaction sequence 69 (genes listed for only part of it):
1. Triacylglycerol <=> 1,2-Diacyl-sn-glycerol. Triacylglycerol + H2O <=> 1,2-Diacyl-sn-glycerol + Fatty acid (R02250, EC 3.1.1.3). Catalysed by triacylglycerol lipase: EXU32_02590.
2. 1,2-Diacyl-sn-glycerol <=> 1-Acylglycerol. 1,2-Diacyl-sn-glycerol + H2O <=> 1-Acylglycerol + Fatty acid (R02687, EC 3.1.1.3). Catalysed by triacylglycerol lipase: EXU32_02590.
3. 1-Acylglycerol <=> Glycerol. Reaction R01351.

Reaction sequence 70 (genes listed for only part of it):
1. D-Galactose <=> alpha-D-Galactose (R10619, EC 5.1.3.3). Catalysed by aldose 1-epimerase: EXU32_13420.
2. alpha-D-Galactose <=> alpha-D-Galactose 1-phosphate. Reaction R01092.
3. alpha-D-Galactose 1-phosphate + UDP-glucose <=> UDP-alpha-D-galactose + D-Glucose 1-phosphate. Reaction R00955.
4. UDP-alpha-D-galactose <=> UDP-glucose. UDP-glucose <=> UDP-alpha-D-galactose (R00291, EC 5.1.3.2). Catalysed by UDP-glucose 4-epimerase: EXU32_01860.

Reaction sequence 71:
1. Starch <=> D-Glucose 1-phosphate. Starch + Orthophosphate <=> Amylose + D-Glucose 1-phosphate (R02111, EC 2.4.1.1). Catalysed by glycogen phosphorylase: EXU32_10395; 4-alpha-glucanotransferase: malQ (EXU32_11570).
2. D-Glucose 1-phosphate <=> D-Glucose 6-phosphate (R08639, EC 5.4.2.2). Catalysed by phosphoglucomutase: EXU32_00575.

Reaction sequence 72 (genes listed for only part of it):
1. GMP <=> Guanosine. GMP + H2O <=> Guanosine + Orthophosphate (R01227, EC 3.1.3.5). Catalysed by 5'-nucleotidase: EXU32_14125.
2. Guanosine <=> Guanine. Guanosine + Orthophosphate <=> Guanine + alpha-D-Ribose 1-phosphate (R02147, EC 2.4.2.1). Catalysed by purine-nucleoside phosphorylase: EXU32_02895; purine-nucleoside/S-methyl-5'-thioadenosine phosphorylase / adenosine deaminase: EXU32_08810.
3. Guanine <=> Xanthine. Reaction R01676.
4. Xanthine <=> Urate. Reaction R02103 or R02107.

Reaction sequence 73 (genes listed for only part of it):
1. UDP-glucose <=> UDP-glucuronate. UDP-glucose + H2O + 2 NAD+ <=> UDP-glucuronate + 2 NADH + 2 H+ (R00286, EC 1.1.1.22). Catalysed by UDPglucose 6-dehydrogenase: EXU32_03080.
2. UDP-glucuronate <=> UDP-D-xylose. UDP-glucuronate <=> UDP-D-xylose + CO2 (R01384, EC 4.1.1.35). Catalysed by UDP-glucuronate decarboxylase: EXU32_02755.
3. UDP-D-xylose <=> UDP-L-arabinose. Reaction R01473.

Further reactions:
* Acetoacetyl-[acp] <=> (3R)-3-Hydroxybutanoyl-[acyl-carrier protein]. (3R)-3-Hydroxybutanoyl-[acyl-carrier protein] + NADP+ <=> Acetoacetyl-[acp] + NADPH + H+ (R04533, EC 1.1.1.100). Catalysed by 3-oxoacyl-[acyl-carrier protein] reductase: EXU32_00240, EXU32_04780, EXU32_07365, EXU32_11320, EXU32_12350, EXU32_13100.
* Butyryl-[acp] + Malonyl-[acyl-carrier protein] <=> 3-Oxohexanoyl-[acp]. Butyryl-[acp] + Malonyl-[acyl-carrier protein] <=> 3-Oxohexanoyl-[acp] + CO2 + Acyl-carrier protein (R04952, EC 2.3.1.179). Catalysed by 3-oxoacyl-[acyl-carrier-protein] synthase II: fabF.
* 3-Oxohexanoyl-[acp] <=> (3R)-3-Hydroxyhexanoyl-[acyl-carrier protein]. (3R)-3-Hydroxyhexanoyl-[acyl-carrier protein] + NADP+ <=> 3-Oxohexanoyl-[acp] + NADPH + H+ (R04953, EC 1.1.1.100). Catalysed by 3-oxoacyl-[acyl-carrier protein] reductase: EXU32_00240, EXU32_04780, EXU32_07365, EXU32_11320, EXU32_12350, EXU32_13100.
* Hexanoyl-[acp] + Malonyl-[acyl-carrier protein] <=> 3-Oxooctanoyl-[acp]. Hexanoyl-[acp] + Malonyl-[acyl-carrier protein] <=> 3-Oxooctanoyl-[acp] + CO2 + Acyl-carrier protein (R04957, EC 2.3.1.179). Catalysed by 3-oxoacyl-[acyl-carrier-protein] synthase II: fabF.
* 3-Oxooctanoyl-[acp] <=> (3R)-3-Hydroxyoctanoyl-[acyl-carrier protein]. (3R)-3-Hydroxyoctanoyl-[acyl-carrier protein] + NADP+ <=> 3-Oxooctanoyl-[acp] + NADPH + H+ (R04536, EC 1.1.1.100). Catalysed by 3-oxoacyl-[acyl-carrier protein] reductase: EXU32_00240, EXU32_04780, EXU32_07365, EXU32_11320, EXU32_12350, EXU32_13100.
* Octanoyl-[acp] + Malonyl-[acyl-carrier protein] <=> 3-Oxodecanoyl-[acp]. Octanoyl-[acp] + Malonyl-[acyl-carrier protein] <=> 3-Oxodecanoyl-[acp] + CO2 + Acyl-carrier protein (R04960, EC 2.3.1.179). Catalysed by 3-oxoacyl-[acyl-carrier-protein] synthase II: fabF.
* 3-Oxodecanoyl-[acp] <=> (3R)-3-Hydroxydecanoyl-[acyl-carrier protein]. (3R)-3-Hydroxydecanoyl-[acyl-carrier protein] + NADP+ <=> 3-Oxodecanoyl-[acp] + NADPH (R04534, EC 1.1.1.100). Catalysed by 3-oxoacyl-[acyl-carrier protein] reductase: EXU32_00240, EXU32_04780, EXU32_07365, EXU32_11320, EXU32_12350, EXU32_13100.
* Decanoyl-[acp] + Malonyl-[acyl-carrier protein] <=> 3-Oxododecanoyl-[acp]. Decanoyl-[acp] + Malonyl-[acyl-carrier protein] <=> 3-Oxododecanoyl-[acp] + CO2 + Acyl-carrier protein (R04963, EC 2.3.1.179). Catalysed by 3-oxoacyl-[acyl-carrier-protein] synthase II: fabF.
* 3-Oxododecanoyl-[acp] <=> (3R)-3-Hydroxydodecanoyl-[acyl-carrier protein]. (3R)-3-Hydroxydodecanoyl-[acyl-carrier protein] + NADP+ <=> 3-Oxododecanoyl-[acp] + NADPH + H+ (R04964, EC 1.1.1.100). Catalysed by 3-oxoacyl-[acyl-carrier protein] reductase: EXU32_00240, EXU32_04780, EXU32_07365, EXU32_11320, EXU32_12350, EXU32_13100.
* Dodecanoyl-[acyl-carrier protein] + Malonyl-[acyl-carrier protein] <=> 3-Oxotetradecanoyl-[acp]. Dodecanoyl-[acyl-carrier protein] + Malonyl-[acyl-carrier protein] <=> 3-Oxotetradecanoyl-[acp] + CO2 + Acyl-carrier protein (R04726, EC 2.3.1.179). Catalysed by 3-oxoacyl-[acyl-carrier-protein] synthase II: fabF.
* 3-Oxotetradecanoyl-[acp] <=> (3R)-3-Hydroxytetradecanoyl-[acyl-carrier protein]. (3R)-3-Hydroxytetradecanoyl-[acyl-carrier protein] + NADP+ <=> 3-Oxotetradecanoyl-[acp] + NADPH + H+ (R04566, EC 1.1.1.100). Catalysed by 3-oxoacyl-[acyl-carrier protein] reductase: EXU32_00240, EXU32_04780, EXU32_07365, EXU32_11320, EXU32_12350, EXU32_13100.
* Tetradecanoyl-[acp] + Malonyl-[acyl-carrier protein] <=> 3-Oxohexadecanoyl-[acp]. Tetradecanoyl-[acp] + Malonyl-[acyl-carrier protein] <=> 3-Oxohexadecanoyl-[acp] + CO2 + Acyl-carrier protein (R04968, EC 2.3.1.179). Catalysed by 3-oxoacyl-[acyl-carrier-protein] synthase II: fabF.
* 3-Oxohexadecanoyl-[acp] <=> (3R)-3-Hydroxypalmitoyl-[acyl-carrier protein]. (3R)-3-Hydroxypalmitoyl-[acyl-carrier protein] + NADP+ <=> 3-Oxohexadecanoyl-[acp] + NADPH + H+ (R04543, EC 1.1.1.100). Catalysed by 3-oxoacyl-[acyl-carrier protein] reductase: EXU32_00240, EXU32_04780, EXU32_07365, EXU32_11320, EXU32_12350, EXU32_13100.
* (25R)-3alpha,7alpha,12alpha-Trihydroxy-5beta-cholestan-26-oyl-CoA <=> (25S)-3alpha,7alpha,12alpha-Trihydroxy-5beta-cholestan-26-oyl-CoA (R08734, EC 5.1.99.4). Catalysed by alpha-methylacyl-CoA racemase: EXU32_15110.
* (25R)-3alpha,7alpha-Dihydroxy-5beta-cholestanoyl-CoA <=> (25S)-3alpha,7alpha-Dihydroxy-5beta-cholestanoyl-CoA (R08739, EC 5.1.99.4). Catalysed by alpha-methylacyl-CoA racemase: EXU32_15110.
* 3-Hydroxypropionyl-CoA <=> Propenoyl-CoA. 3-Hydroxypropionyl-CoA <=> Propenoyl-CoA + H2O (R03045, EC 4.2.1.17). Catalysed by enoyl-CoA hydratase: EXU32_01205, EXU32_10380; 3-hydroxyacyl-CoA dehydrogenase / enoyl-CoA hydratase / 3-hydroxybutyryl-CoA epimerase: EXU32_15115, EXU32_15845.
* (3S)-Citramalyl-CoA <=> Acetyl-CoA + Pyruvate (R00237, EC 4.1.3.25). Catalysed by malyl-CoA/(S)-citramalyl-CoA lyase: EXU32_11365.
* Long-chain trans-2-enoyl-[acyl-carrier protein] => Long-chain acyl-[acyl-carrier protein]. Long-chain acyl-[acyl-carrier protein] + NAD+ <=> Long-chain trans-2-enoyl-[acyl-carrier protein] + NADH + H+ (R13261, EC 1.3.1.118). Catalysed by meromycolic acid enoyl-[acyl-carrier protein] reductase: fabI (EXU32_06225).
* Very-long-chain trans-2-enoyl-[acyl-carrier protein] => Very-long-chain acyl-[acyl-carrier protein]. Very-long-chain acyl-[acyl-carrier protein] + NAD+ <=> Very-long-chain trans-2-enoyl-[acyl-carrier protein] + NADH + H+ (R13265, EC 1.3.1.118). Catalysed by meromycolic acid enoyl-[acyl-carrier protein] reductase: fabI.
* Ultra-long-chain mono-unsaturated trans-2-enoyl-[acyl-carrier protein] <=> Ultra-long-chain mono-unsaturated acyl-[acyl-carrier protein]. Ultra-long-chain mono-unsaturated acyl-[acyl-carrier protein] + NAD+ <=> Ultra-long-chain mono-unsaturated trans-2-enoyl-[acyl-carrier protein] + NADH + H+ (R13269, EC 1.3.1.118). Catalysed by meromycolic acid enoyl-[acyl-carrier protein] reductase: fabI.
* Ultra-long-chain di-unsaturated trans-2-enoyl-[acyl-carrier protein] <=> Ultra-long-chain di-unsaturated acyl-[acyl-carrier protein]. Ultra-long-chain di-unsaturated acyl-[acyl-carrier protein] + NAD+ <=> Ultra-long-chain di-unsaturated trans-2-enoyl-[acyl-carrier protein] + NADH + H+ (R13273, EC 1.3.1.118). Catalysed by meromycolic acid enoyl-[acyl-carrier protein] reductase: fabI.
* OPC8-CoA <=> trans-2-Enoyl-OPC8-CoA. OPC8-CoA + FAD <=> trans-2-Enoyl-OPC8-CoA + FADH2 (R07888, EC 1.3.3.6). Catalysed by acyl-CoA oxidase: EXU32_07415.
* 3-Oxo-OPC8-CoA <=> OPC6-CoA. OPC6-CoA + Acetyl-CoA <=> CoA + 3-Oxo-OPC8-CoA (R07891, EC 2.3.1.16). Catalysed by acetyl-CoA acyltransferase: EXU32_13220.
* OPC6-CoA <=> trans-2-Enoyl-OPC6-CoA. OPC6-CoA + FAD <=> trans-2-Enoyl-OPC6-CoA + FADH2 (R07892, EC 1.3.3.6). Catalysed by acyl-CoA oxidase: EXU32_07415.
* 3-Oxo-OPC6-CoA <=> OPC4-CoA. OPC4-CoA + Acetyl-CoA <=> CoA + 3-Oxo-OPC6-CoA (R07895, EC 2.3.1.16). Catalysed by acetyl-CoA acyltransferase: EXU32_13220.
* OPC4-CoA <=> trans-2-Enoyl-OPC4-CoA. OPC4-CoA + FAD <=> trans-2-Enoyl-OPC4-CoA + FADH2 (R07896, EC 1.3.3.6). Catalysed by acyl-CoA oxidase: EXU32_07415.
* 3-Oxo-OPC4-CoA <=> (+)-7-Isojasmonic acid CoA. (+)-7-Isojasmonic acid CoA + Acetyl-CoA <=> CoA + 3-Oxo-OPC4-CoA (R07899, EC 2.3.1.16). Catalysed by acetyl-CoA acyltransferase: EXU32_13220.
* 2-Oxoglutarate <=> L-Glutamate. L-Glutamate + NADP+ + H2O <=> 2-Oxoglutarate + Ammonia + NADPH + H+ (R00248, EC 1.4.1.13, 1.4.1.3, 1.4.1.4). Catalysed by glutamate dehydrogenase (NAD(P)+): EXU32_16690; glutamate dehydrogenase (NADP+): EXU32_14570; glutamate synthase (NADPH) large chain: gltB (EXU32_05805); glutamate synthase (NADPH) small chain: EXU32_05810.
* D-Erythrose 4-phosphate + Glycerone phosphate <=> Sedoheptulose 1,7-bisphosphate. Sedoheptulose 1,7-bisphosphate <=> Glycerone phosphate + D-Erythrose 4-phosphate (R01829, EC 4.1.2.13). Catalysed by fructose-bisphosphate aldolase, class II: fbaA.
* 5'-Methylthioadenosine <=> 5-Methylthio-D-ribose. 5'-Methylthioadenosine + H2O <=> Adenine + 5-Methylthio-D-ribose (R01401, EC 3.2.2.9). Catalysed by adenosylhomocysteine nucleosidase: EXU32_16915.
* 5'-Methylthioadenosine <=> S-Methyl-5-thio-D-ribose 1-phosphate. 5'-Methylthioadenosine + Orthophosphate <=> Adenine + S-Methyl-5-thio-D-ribose 1-phosphate (R01402, EC 2.4.2.28). Catalysed by purine-nucleoside/S-methyl-5'-thioadenosine phosphorylase / adenosine deaminase: EXU32_08810.
* Cobalt-sirohydrochlorin <=> Cobalt-factor III. Cobalt-sirohydrochlorin + S-Adenosyl-L-methionine <=> Cobalt-factor III + S-Adenosyl-L-homocysteine (R05808, EC 2.1.1.151). Catalysed by precorrin-2 C20-methyltransferase / precorrin-3B C17-methyltransferase: EXU32_09415.
* Cobalt-precorrin 4 <=> Cobalt-precorrin 5A. Cobalt-precorrin 4 + S-Adenosyl-L-methionine <=> Cobalt-precorrin 5A + S-Adenosyl-L-homocysteine (R05810, EC 2.1.1.271). Catalysed by precorrin-4/cobalt-precorrin-4 C11-methyltransferase: cobM.
* Cobalt-precorrin 6 <=> Cobalt-dihydro-precorrin 6. Cobalt-precorrin 6 + NADH + H+ <=> Cobalt-dihydro-precorrin 6 + NAD+ (R05812, EC 1.3.1.106). Catalysed by precorrin-6A/cobalt-precorrin-6A reductase: EXU32_09480.
* Cobalt-dihydro-precorrin 6 <=> Cobalt-precorrin 7. Cobalt-dihydro-precorrin 6 + S-Adenosyl-L-methionine <=> Cobalt-precorrin 7 + S-Adenosyl-L-homocysteine + CO2 (R07774, EC 2.1.1.196). Catalysed by precorrin-6B C5,15-methyltransferase / cobalt-precorrin-6B C5,C15-methyltransferase: cbiE.
* Cobalt-precorrin 7 <=> Cobalt-precorrin 8. Cobalt-precorrin 7 + S-Adenosyl-L-methionine <=> Cobalt-precorrin 8 + S-Adenosyl-L-homocysteine (R07775, EC 2.1.1.289). Catalysed by precorrin-6B C5,15-methyltransferase / cobalt-precorrin-6B C5,C15-methyltransferase: cbiE.
* Cobalt-precorrin 8 <=> Cobyrinate (R05814, EC 5.4.99.60). Catalysed by precorrin-8X/cobalt-precorrin-8 methylmutase: EXU32_09410.
* Cobyrinate <=> Cob(II)yrinate a,c diamide. Cobyrinate + 2 L-Glutamine + 2 ATP + 2 H2O <=> Cob(II)yrinate a,c diamide + 2 L-Glutamate + 2 ADP + 2 Orthophosphate (R05815, EC 6.3.5.11). Catalysed by cobyrinic acid a,c-diamide synthase: EXU32_09455.
* Phosphoenolpyruvate <=> Pyruvate. ATP + Pyruvate <=> ADP + Phosphoenolpyruvate (R00200, EC 2.7.1.40). Catalysed by pyruvate kinase: pyk (EXU32_05815).
* Dolichyl phosphate D-mannose + [Protein]-L-serine <=> (Man)1 (Ser/Thr)1. Dolichyl phosphate D-mannose + [Protein]-L-serine <=> Dolichyl phosphate + G13027 (R07620, EC 2.4.1.109). Catalysed by dolichyl-phosphate-mannose-protein mannosyltransferase: EXU32_12795.
* 5-Oxopentanoate <=> Glutarate. 5-Oxopentanoate + NAD+ + H2O <=> Glutarate + NADH + H+ (R02401, EC 1.2.1.20). Catalysed by succinate-semialdehyde dehydrogenase / glutarate-semialdehyde dehydrogenase: EXU32_02470, EXU32_09590, EXU32_16735.
* D-Glycerate <=> 2-Phospho-D-glycerate. D-Glycerate + ATP <=> 2-Phospho-D-glycerate + ADP (R08572, EC 2.7.1.165). Catalysed by glycerate 2-kinase: EXU32_08025.
* 2-Phosphoglycolate <=> Glycolate. 2-Phosphoglycolate + H2O <=> Glycolate + Orthophosphate (R01334, EC 3.1.3.18). Catalysed by phosphoglycolate phosphatase: EXU32_03690.
* Glycolate + Oxygen <=> Glyoxylate + Hydrogen peroxide (R00475, EC 1.1.3.15). Catalysed by glycolate dehydrogenase FAD-linked subunit: EXU32_01785.
* Malonyl-[acp] methyl ester <=> 3-Ketoglutaryl-[acp] methyl ester. Malonyl-[acp] methyl ester + Malonyl-[acyl-carrier protein] <=> 3-Ketoglutaryl-[acp] methyl ester + CO2 + Acyl-carrier protein (R10115, EC 2.3.1.179). Catalysed by 3-oxoacyl-[acyl-carrier-protein] synthase II: fabF.
* 3-Ketoglutaryl-[acp] methyl ester <=> 3-Hydroxyglutaryl-[acp] methyl ester. 3-Ketoglutaryl-[acp] methyl ester + NADPH + H+ <=> 3-Hydroxyglutaryl-[acp] methyl ester + NADP+ (R10116, EC 1.1.1.100). Catalysed by 3-oxoacyl-[acyl-carrier protein] reductase: EXU32_00240, EXU32_04780, EXU32_07365, EXU32_11320, EXU32_12350, EXU32_13100.
* Glutaryl-[acp] methyl ester <=> 3-Ketopimeloyl-[acp] methyl ester. Glutaryl-[acp] methyl ester + Malonyl-[acyl-carrier protein] <=> 3-Ketopimeloyl-[acp] methyl ester + CO2 + Acyl-carrier protein (R10119, EC 2.3.1.179). Catalysed by 3-oxoacyl-[acyl-carrier-protein] synthase II: fabF.
* 3-Ketopimeloyl-[acp] methyl ester <=> 3-Hydroxypimeloyl-[acp] methyl ester. 3-Ketopimeloyl-[acp] methyl ester + NADPH + H+ <=> 3-Hydroxypimeloyl-[acp] methyl ester + NADP+ (R10120, EC 1.1.1.100). Catalysed by 3-oxoacyl-[acyl-carrier protein] reductase: EXU32_00240, EXU32_04780, EXU32_07365, EXU32_11320, EXU32_12350, EXU32_13100.

This pathway is Metabolic pathways - Janibacter limosus.
KEGG pathway jli01100
